One subsystem of Path2Models BMID000000142558, a genome-scale metabolic model of Bacillus amyloliquefaciens IT-45: 43 reactions and 38 genes.
The model assigns no subsystems; reactions are grouped by the KEGG pathway of their KEGG reaction, so a group may be only a fragment of its pathway. Arrows are two-way because the pipeline did not curate directions.

1. L-Glutamate:ammonia ligase (ADP-forming), EC 6.3.1.2
   H(+) + L-glutamine zwitterion + ADP + phosphate <=> NH4(+) + ATP + L-glutamate  (intracellular)
   Genes: KSO_010700 or KSO_012030 or KSO_018260

2. L-glutamate:NAD+ oxidoreductase (deaminating), EC 1.4.1.2, 1.4.1.3, 1.4.1.4
   H2O + NAD(+) + L-glutamate <=> H(+) + NADH(2-) + NH4(+) + 2-oxoglutarate  (intracellular)
   Genes: KSO_001565 or KSO_008855 or KSO_009160 or KSO_010055 or KSO_010060 or KSO_014975

3. L-Ornithine:2-oxo-acid aminotransferase, EC 2.6.1.13
   L-ornithinium(1+) + 2-oxoglutarate <=> L-glutamic 5-semialdehyde zwitterion + L-glutamate  (intracellular)
   Genes: KSO_000450

4. L-Glutamate 5-semialdehyde:NAD+ oxidoreductase, EC 1.5.1.12
   H2O + L-glutamic 5-semialdehyde zwitterion + NAD(+) <=> 2 H(+) + NADH(2-) + L-glutamate  (intracellular)
   Genes: KSO_001570 or KSO_017935

5. L-Glutamine amidohydrolase, EC 1.4.1.13, 1.4.7.1, 3.5.1.2, 3.5.1.38, 4.3.3.6, 6.3.5.4, 6.3.5.5
   H2O + L-glutamine zwitterion <=> NH4(+) + L-glutamate  (intracellular)
   Genes: KSO_012030 or KSO_018260 or KSO_010700

6. (S)-1-pyrroline-5-carboxylate:NAD+ oxidoreductase, EC 1.5.1.-, 1.5.1.12
   2 H2O + (S)-1-pyrroline-5-carboxylate + NAD(+) <=> H(+) + NADH(2-) + L-glutamate  (intracellular)
   Genes: KSO_001570 or KSO_017935

7. (S)-1-pyrroline-5-carboxylate:NADP+ oxidoreductase, EC 1.5.1.12
   2 H2O + (S)-1-pyrroline-5-carboxylate + NADP(+) <=> H(+) + NADPH + L-glutamate  (intracellular)
   Genes: KSO_001570 or KSO_017935

8. acetyl-CoA:L-glutamate N-acetyltransferase, EC 2.1.4.1, 2.3.1.1
   H(+) + CoA + N-acetyl-L-glutamate(2-) <=> acetyl-CoA(4-) + L-glutamate  (intracellular)
   Genes: KSO_014245

9. acetyl-CoA:putrescine N-acetyltransferase, EC 2.3.1.57
   H(+) + N-acetylputrescinium + CoA <=> putrescine + acetyl-CoA(4-)  (intracellular)
   Genes: KSO_016725

10. S-adenosylmethioninamine:putrescine 3-aminopropyltransferase, EC 2.5.1.16
   H(+) + spermidine(3+) + 5'-S-methyl-5'-thioadenosine <=> putrescine + S-adenosylmethioninaminium  (intracellular)
   Genes: KSO_001730

11. S-adenosyl-L-methionine carboxy-lyase [(5-deoxy-5-adenosyl)(3-aminopropyl)methylsulfonium-forming], EC 4.1.1.50
   H(+) + S-adenosyl-L-methionine <=> CO(2) + S-adenosylmethioninaminium  (intracellular)
   Genes: KSO_006010

12. S-adenosylmethioninamine:spermidine 3-aminopropyltransferase, EC 2.5.1.16, 2.5.1.22
   H(+) + 5'-S-methyl-5'-thioadenosine + spermine(4+) <=> spermidine(3+) + S-adenosylmethioninaminium  (intracellular)
   Genes: KSO_001730

13. Urea amidohydrolase, EC 3.5.1.5
   2 H(+) + urea + H2O <=> CO(2) + 2 NH4(+)  (intracellular)
   Genes: KSO_002115 or KSO_002120 or KSO_002125

14. L-Arginine iminohydrolase, EC 3.5.3.15, 3.5.3.6
   H2O + L-argininium(1+) <=> NH4(+) + L-citrulline zwitterion  (intracellular)
   Genes: KSO_015890

15. L-Citrulline:L-aspartate ligase (AMP-forming), EC 6.3.4.5
   H(+) + diphosphate(3-) + AMP + (N(omega)-L-arginino)succinate(1-) <=> L-citrulline zwitterion + ATP + L-aspartate(1-)  (intracellular)
   Genes: KSO_005835

16. Carbamoyl-phosphate:L-ornithine carbamoyltransferase, EC 2.1.3.3
   H(+) + L-citrulline zwitterion + phosphate <=> L-ornithinium(1+) + carbamoyl phosphate(2-)  (intracellular)
   Genes: KSO_014220

17. L-Arginine amidinohydrolase, EC 3.5.3.1
   H2O + L-argininium(1+) <=> L-ornithinium(1+) + urea  (intracellular)
   Genes: KSO_000460

18. N2-Acetyl-L-ornithine amidohydrolase, EC 3.5.1.14, 3.5.1.16
   H2O + N(2)-acetyl-L-ornithine zwitterion <=> L-ornithinium(1+) + acetate  (intracellular)
   Genes: KSO_009575 or KSO_011775 or KSO_014245

19. N2-Acetyl-L-ornithine:L-glutamate N-acetyltransferase, EC 2.3.1.35
   L-ornithinium(1+) + N-acetyl-L-glutamate(2-) <=> N(2)-acetyl-L-ornithine zwitterion + L-glutamate  (intracellular)
   Genes: KSO_014245 or KSO_009575 or KSO_011775

20. L-erythro-4-hydroxyglutamate:2-oxoglutarate aminotransferase, EC 2.6.1.1, 2.6.1.23
   2-oxoglutarate + 4-hydroxy-L-glutamate(1-) <=> L-glutamate + D-4-hydroxy-2-oxoglutarate  (intracellular)
   Genes: KSO_009160 or KSO_014975 or KSO_014925

21. D-Aspartate:2-oxoglutarate aminotransferase, EC 2.6.1.21
   4-hydroxy-L-glutamate(1-) + oxaloacetate <=> D-4-hydroxy-2-oxoglutarate + D-aspartate(1-)  (intracellular)
   Genes: KSO_014925 or KSO_009160 or KSO_014975

22. D-4-Hydroxy-2-oxoglutarate glyoxylate-lyase, EC 4.1.1.3, 4.1.2.14, 4.1.3.16
   pyruvate + glyoxylate <=> D-4-hydroxy-2-oxoglutarate  (intracellular)
   Genes: KSO_010370

23. ATP:L-glutamate 5-phosphotransferase, EC 2.7.2.11
   ATP + L-glutamate <=> L-gamma-glutamyl phosphate(2-) + ADP  (intracellular)
   Genes: KSO_010045 or KSO_012920

24. L-glutamate-5-semialdehyde:NADP+ 5-oxidoreductase (phosphorylating), EC 1.2.1.41
   H(+) + L-gamma-glutamyl phosphate(2-) + NADPH <=> L-glutamic 5-semialdehyde zwitterion + NADP(+) + phosphate  (intracellular)
   Genes: KSO_012915

25. N-acetyl-L-glutamate-5-semialdehyde:NADP+ 5-oxidoreductase (phosphrylating), EC 1.2.1.38
   H(+) + N-acetyl-L-gamma-glutamyl phosphate(3-) + NADPH <=> 2-acetamido-5-oxopentanoate + NADP(+) + phosphate  (intracellular)
   Genes: KSO_014250

26. L-Proline:NADP+ 5-oxidoreductase, EC 1.5.1.2
   2 H(+) + (S)-1-pyrroline-5-carboxylate + NADPH <=> L-proline + NADP(+)  (intracellular)
   Genes: KSO_008430 or KSO_010040 or KSO_004175 or KSO_017940

27. trans-4-Hydroxy-L-proline:NADP+ 5-oxidoreductase, EC 1.5.1.12, 1.5.1.2
   H(+) + H(+) + NADPH + 1-pyrroline-3-hydroxy-5-carboxylate <=> NADP(+) + trans-4-hydroxy-L-proline zwitterion  (intracellular)
   Genes: KSO_008430 or KSO_010040

28. trans-4-Hydroxy-L-proline:NAD+ 5-oxidoreductase, EC 1.5.1.12, 1.5.1.2
   H(+) + H(+) + NADH(2-) + 1-pyrroline-3-hydroxy-5-carboxylate <=> NAD(+) + trans-4-hydroxy-L-proline zwitterion  (intracellular)
   Genes: KSO_008430 or KSO_010040

29. trans-4-Hydroxy-L-proline:(acceptor) oxidoreductase, EC 1.5.-.-, 1.5.1.12, 1.5.99.8
   H(+) + FADH2 + 1-pyrroline-3-hydroxy-5-carboxylate <=> trans-4-hydroxy-L-proline zwitterion + FAD  (intracellular)
   Genes: KSO_008430 or KSO_010040

30. L-Proline:NAD+ 5-oxidoreductase, EC 1.5.1.2, 1.5.99.8
   H(+) + H(+) + NADH(2-) + (S)-1-pyrroline-5-carboxylate <=> L-proline + NAD(+)  (intracellular)
   Genes: KSO_008430 or KSO_010040 or KSO_004175 or KSO_017940

31. L-1-Pyrroline-3-hydroxy-5-carboxylate:NAD+ oxidoreductase, EC 1.5.1.-, 1.5.1.12
   2 H2O + NAD(+) + 1-pyrroline-3-hydroxy-5-carboxylate <=> H(+) + NADH(2-) + 4-hydroxy-L-glutamate(1-)  (intracellular)
   Genes: KSO_001570 or KSO_017935

32. L-1-Pyrroline-3-hydroxy-5-carboxylate:NADP+ oxidoreductase, EC 1.5.1.12
   2 H2O + NADP(+) + 1-pyrroline-3-hydroxy-5-carboxylate <=> H(+) + 4-hydroxy-L-glutamate(1-) + NADPH  (intracellular)
   Genes: KSO_001570 or KSO_017935

33. L-erythro-4-Hydroxyglutamate:NAD+ oxidoreductase, EC 1.5.1.12, 1.5.99.8
   H2O + L-4-hydroxyglutamate semialdehyde + NAD(+) <=> 2 H(+) + NADH(2-) + 4-hydroxy-L-glutamate(1-)  (intracellular)
   Genes: KSO_001570 or KSO_017935 or KSO_004175 or KSO_017940

34. L-proline:(acceptor) oxidoreductase, EC 1.5.99.8
   H(+) + AH2 + (S)-1-pyrroline-5-carboxylate <=> L-proline + an oxidized electron acceptor  (intracellular)
   Genes: KSO_004175 or KSO_017940 or KSO_008430 or KSO_010040

35. L-Arginine,NADPH:oxygen oxidoreductase (N-(omega)-hydroxyarginine-forming), EC 1.14.13.165, 1.14.13.39
   H(+) + dioxygen + NADPH + L-argininium(1+) <=> H(+) + N(omega)-hydroxyarginine + H2O + NADP(+)  (intracellular)
   Genes: KSO_015890

36. N-(omega)-Hydroxyarginine,NADPH:oxygen oxidoreductase (nitric-oxide-forming), EC 1.14.13.165, 1.14.13.39
   H(+) + 2 H2O + 2 L-citrulline zwitterion + 2 nitric oxide + NADP(+) <=> 2 H(+) + 2 N(omega)-hydroxyarginine + 2 dioxygen + NADPH  (intracellular)
   Genes: KSO_015890

37. L-Arginine,NADPH:oxygen oxidoreductase (nitric-oxide-forming), EC 1.14.13.165, 1.14.13.39
   4 H2O + 2 L-citrulline zwitterion + 2 nitric oxide + 3 NADP(+) <=> H(+) + 4 dioxygen + 3 NADPH + 2 L-argininium(1+)  (intracellular)
   Genes: KSO_015890

38. 2-(Nomega-L-arginino)succinate arginine-lyase (fumarate-forming), EC 4.3.2.1
   L-argininium(1+) + fumarate(2-) <=> (N(omega)-L-arginino)succinate(1-)  (intracellular)
   Genes: KSO_005840

39. L-Glutamate:NADP+ oxidoreductase (deaminating), EC 1.4.1.13, 1.4.1.2, 1.4.1.3, 1.4.1.4
   H2O + NADP(+) + L-glutamate <=> H(+) + NH4(+) + 2-oxoglutarate + NADPH  (intracellular)
   Genes: KSO_001565 or KSO_008855 or KSO_009160 or KSO_010055 or KSO_010060 or KSO_014975

40. N-acetyl-L-citrulline amidohydrolase, EC 3.5.1.16, 3.5.1.-
   H2O + N-acetyl-L-citrullinate <=> L-citrulline zwitterion + acetate  (intracellular)
   Genes: KSO_009575 or KSO_011775

41. N-Acetylputrescine acetylhydrolase, EC 3.5.1.62
   putrescine + acetate <=> N-acetylputrescinium + H2O  (intracellular)
   Genes: KSO_016725

42. Agmatine amidinohydrolase, EC 3.5.3.11
   H2O + agmatinium(2+) <=> urea + putrescine  (intracellular)
   Genes: KSO_001735

43. ATP:N-acetyl-L-glutamate 5-phosphotransferase, EC 2.7.2.8
   ATP + N-acetyl-L-glutamate(2-) <=> N-acetyl-L-gamma-glutamyl phosphate(3-) + ADP  (intracellular)
   Genes: KSO_014240

Subsystem: Arginine and proline metabolism